Nocardioides sp. T5 (Dengtongchu/Genome-metabolic-model): Histidine metabolism
Organism: Nocardioides sp. T5
15 reactions and 16 genes.
The model file names no subsystems; reactions are grouped by the subsystem or pathway that their identifiers have in BiGG, VMH, KEGG or MetaCyc, so a group may be only a fragment of its pathway.

1. Phosphoribosylpyrophosphate synthetase, EC 2.7.6.1
   ATP + Alpha-D-Ribose 5-phosphate <=> AMP + H+ + 5-Phospho-alpha-D-ribose 1-diphosphate  (cytosol)
   Genes: XPB93641_1

2. ATP phosphoribosyltransferase, EC 2.4.2.17
   ATP + 5-Phospho-alpha-D-ribose 1-diphosphate => Diphosphate + 1-(5-Phosphoribosyl)-ATP  (cytosol)
   Genes: XPB92617_1

3. Phosphoribosyl-ATP pyrophosphatase, EC 3.6.1.31
   H2O + 1-(5-Phosphoribosyl)-ATP => H+ + Diphosphate + 1-(5-Phosphoribosyl)-AMP  (cytosol)
   Genes: XPB92618_1

4. Phosphoribosyl-AMP cyclohydrolase, EC 3.5.4.19
   H2O + 1-(5-Phosphoribosyl)-AMP => 1-(5-Phosphoribosyl)-5-[(5-phosphoribosylamino)methylideneamino]imidazole-4-carboxamide  (cytosol)
   Genes: XPB96493_1

5. 1-(5-phosphoribosyl)-5-[(5-phosphoribosylamino)methylideneamino)imidazole-4-carboxamide isomerase, EC 5.3.1.16
   1-(5-Phosphoribosyl)-5-[(5-phosphoribosylamino)methylideneamino]imidazole-4-carboxamide <=> 5-[(5-phospho-1-deoxyribulos-1-ylamino)methylideneamino]-1-(5-phosphoribosyl)imidazole-4-carboxamide  (cytosol)
   Genes: XPB92892_1

6. Imidazole-glycerol-3-phosphate synthase, EC 2.4.2.-, 4.1.3.-
   L-Glutamine + 5-[(5-phospho-1-deoxyribulos-1-ylamino)methylideneamino]-1-(5-phosphoribosyl)imidazole-4-carboxamide => 5-Amino-1-(5-Phospho-D-ribosyl)imidazole-4-carboxamide + D-erythro-1-(Imidazol-4-yl)glycerol 3-phosphate + L-Glutamate + H+  (cytosol)
   Genes: XPB92890_1 and XPB92896_1

7. Imidazoleglycerol-phosphate dehydratase, EC 4.2.1.19
   D-erythro-1-(Imidazol-4-yl)glycerol 3-phosphate => H2O + 3-(Imidazol-4-yl)-2-oxopropyl phosphate  (cytosol)
   Genes: XPB92897_1

8. Histidinol-phosphate transaminase, EC 2.6.1.9
   L-Glutamate + 3-(Imidazol-4-yl)-2-oxopropyl phosphate => 2-Oxoglutarate + L-Histidinol phosphate  (cytosol)
   Genes: XPB94214_1 or XPB96687_1

9. Histidinol-phosphatase, EC 3.1.3.15
   H2O + L-Histidinol phosphate => L-Histidinol + Phosphate  (cytosol)
   Genes: XPB92820_1 or XPB92897_1

10. Histidinol dehydrogenase, EC 1.1.1.23
   H2O + L-Histidinol + 2 NAD+ => 3 H+ + L-Histidine + 2 NADH  (cytosol)
   Genes: XPB96688_1

11. Histidase r, EC 4.3.1.3
   L-Histidine => Ammonium + Urocanate  (cytosol)
   Genes: XPB94161_1

12. Urocanase, EC 4.2.1.49
   H2O + Urocanate => 4-Imidazolone-5-propanoate  (cytosol)
   Genes: XPB94160_1

13. Imidazolonepropionase, EC 3.5.2.7
   4-Imidazolone-5-propanoate + H2O => N-Formimidoyl-L-glutamate  (cytosol)
   Genes: XPB94139_1

14. N formimino L glutamate inimohydrolase
   N-Formimidoyl-L-glutamate + H2O + H+ => N-Formyl-L-glutamate + Ammonium  (cytosol)
   Genes: XPB94140_1

15. N Formyl L glutamate amidohydrolase
   N-Formyl-L-glutamate + H2O => Formate + L-Glutamate + H+  (cytosol)